AGORA2 Escherichia coli EC4402: Flavonoid, isoflavonoid, and polyphenol metabolism
Organism: Escherichia coli EC4402
24 reactions and 21 genes.

1. S-Adenosyl-L-methionine:zymosterol C-methyltransferase (AMZMT)
   S-Adenosyl-L-methionine + zymosterol ⇌ S-Adenosyl-L-homocysteine + Fecosterol + H+  (cytosol)
   Genes: WP_000816232.1 or ECEC4402_RS19970

2. S-Adenosyl-L-methionine: Cycloartenol Methyltransferase (CARTNLMT)
   S-Adenosyl-L-methionine + Cycloartenol ⇌ 24-Methylenecycloartanol + S-Adenosyl-L-homocysteine + H+  (cytosol)
   Genes: ECEC4402_RS19970 or WP_000816232.1

3. S-Adenosyl-L-methionine:cytochrome-c-L-lysine N6-methyltransferase (CCLYSMT)
   Protein N6,N6-dimethyl-L-lysine + S-Adenosyl-L-methionine ⇌ Protein N6,N6,N6-trimethyl-L-lysine + S-Adenosyl-L-homocysteine  (cytosol)
   Genes: ECEC4402_RS16575

4. S-Adenosyl-L-methionine:calmodulin-L-lysine N6-methyltransferase (CLYSMT)
   S-Adenosyl-L-methionine + Calmodulin L-lysine ⇌ S-Adenosyl-L-homocysteine + Calmodulin N6-methyl-L-lysine + H+  (cytosol)
   Genes: ECEC4402_RS16575

5. S-adenosyl-L-methionine:16-methoxy-2,3-dihydro-3-hydroxytabersonine N-methyltransferase (MDHHTMT)
   16-Methoxy-2,3-dihydro-3-hydroxytabersonine + S-Adenosyl-L-methionine ⇌ S-Adenosyl-L-homocysteine + Deacetoxyvindoline + H+  (cytosol)
   Genes: WP_000805473.1 or ECEC4402_RS01315

6. S-Adenosyl-L-methionine:5,7,4-trihydroxyflavone 4-O-methyltransferase (SMTHFMT)
   S-Adenosyl-L-methionine + Apigenin ⇌ Acacetin + S-Adenosyl-L-homocysteine + H+  (cytosol)
   Genes: WP_000098902.1 or ECEC4402_RS12430

7. hydroxycinnamoyl-CoA:anthocyanidin 3,5-diglucoside 5-O-glucoside-6-O-hydroxycinnamoyltransferase (HCCOAHCLT)
   Caffeoyl-CoA + Pelargonidin 3,5-di-beta-D-glucoside ⇌ CoA + H+ + Pelargonidin 3-glucoside 5-caffeoylglucoside  (cytosol)
   Genes: ECEC4402_RS25275

8. hydroxycinnamoyl-CoA:anthocyanidin 3,5-diglucoside 5-O-glucoside-6-O-hydroxycinnamoyltransferase (HCCOAHCMLT)
   Caffeoyl-CoA + Delphinidin 3,5-diglucoside ⇌ CoA + Delphinidin 3-glucoside 5-caffoyl-glucoside + H+  (cytosol)
   Genes: ECEC4402_RS25275

9. hydroxycinnamoyl-CoA:anthocyanidin 3,5-diglucoside 5-O-glucoside-6-O-hydroxycinnamoyltransferase (HCCOAHCT)
   4-coumaroyl-CoA(4-) + Pelargonidin 3,5-di-beta-D-glucoside ⇌ Pelargonidin 3-O-beta-D-glucoside 5-O-(6-coumaroyl-beta-D-glucoside) + CoA  (cytosol)
   Genes: ECEC4402_RS25275

10. hydroxycinnamoyl-CoA:anthocyanidin 3,5-diglucoside 5-O-glucoside-6-O-hydroxycinnamoyltransferase (HCLCOAHCT)
   4-coumaroyl-CoA(4-) + Delphinidin 3,5-diglucoside ⇌ Delphinidin 3-O-beta-D-glucoside 5-O-(6-coumaroyl-beta-D-glucoside) + CoA  (cytosol)
   Genes: ECEC4402_RS25275

11. hydroxycinnamoyl-CoA:anthocyanidin 3,5-diglucoside 5-O-glucoside-6-O-hydroxycinnamoyltransferase (HCMLCOAHCLT)
   Caffeoyl-CoA + Cyanin ⇌ Cyanidin 3-glucoside 5-caffeoylglucoside + CoA + H+  (cytosol)
   Genes: ECEC4402_RS25275

12. hydroxycinnamoyl-CoA:anthocyanidin 3,5-diglucoside 5-O-glucoside-6-O-hydroxycinnamoyltransferase (HCMLCOAHCT)
   4-coumaroyl-CoA(4-) + Cyanin ⇌ Cyanidin 3-O-beta-D-glucoside 5-O-(6-coumaroyl-beta-D-glucoside) + CoA  (cytosol)
   Genes: ECEC4402_RS25275

13. Kievitone-hydrate hydro-lyase (KVTNHHL)
   Kievitone hydrate ⇌ H2O + Kievitone  (cytosol)
   Genes: ECEC4402_RS10235

14. 4-Methylumbelliferyl-acetate acylhydrolase (MBFRLAAH)
   4-Methylumbelliferyl acetate + H2O ⇌ Acetate + H+ + Hymecromone  (cytosol)
   Genes: WP_000801803.1 or ECEC4402_RS03445

15. Malonyl-CoA:anthranilate N-malonyltransferase (MCOAMT)
   anthranilate + Malonyl-CoA ⇌ CoA + N-Malonylanthranilate  (cytosol)
   Genes: ECEC4402_RS01470 or WP_001186649.1

16. (R)-mandelate:NAD+ 2-oxidoreductase (MNDLTOR)
   NAD+ + (R)-Mandelate ⇌ Benzoylformate + H+ + NADH  (cytosol)
   Genes: ECEC4402_RS23135 or WP_000799956.1

17. Orsellinate carboxy-lyase (OCL)
   H+ + Orsellinate ⇌ CO2 + Orcinol  (cytosol)
   Genes: WP_000863205.1

18. quercetin:oxygen 2,3-oxidoreductase (decyclizing) (QRCTNOR)
   O2 + Quercetin ⇌ 2-Protocatechoylphloroglucinolcarboxylate + carbon monoxide  (cytosol)
   Genes: WP_000639806.1

19. (R)-(+)-Citronellal:NAD+ Oxidoreductase (RCTRNLOR)
   H2O + NAD+ + (R)-(+)-Citronellal ⇌ Citronellate + 2 H+ + NADH  (cytosol)
   Genes: ECEC4402_RS23135 or WP_000799956.1

20. (S)-(-)-Citronellal:NAD+ Oxidoreductase (SCTRNLOR)
   H2O + NAD+ + (S)-3,7-Dimethyloct-6-enal ⇌ Citronellate + 2 H+ + NADH  (cytosol)
   Genes: WP_000799956.1 or ECEC4402_RS23135

21. thiomorpholine-3-carboxylate:NADP+ 5,6-oxidoreductase (TMCOR)
   NADP+ + Thiomorpholine 3-carboxylate ⇌ 3,4-Dehydrothiomorpholine-3-carboxylate + H+ + NADPH  (cytosol)
   Genes: WP_001028088.1 or ECEC4402_RS06180

22. thiomorpholine-3-carboxylate:NAD+ 5,6-oxidoreductase (TMRPNCOR)
   NAD+ + Thiomorpholine 3-carboxylate ⇌ 3,4-Dehydrothiomorpholine-3-carboxylate + H+ + NADH  (cytosol)
   Genes: WP_001028088.1 or ECEC4402_RS06180

23. violaxanthin-neoxanthin isomerase (epoxide-opening) (VXNTHNNI)
   Violaxanthin ⇌ Neoxanthin  (cytosol)
   Genes: ECEC4402_RS28820 or ECEC4402_RS04830

24. violaxanthin-neoxanthin isomerase (epoxide-opening) (VXTHNNXI)
   9-cis-Neoxanthin ⇌ 9-cis-Violaxanthin  (cytosol)
   Genes: ECEC4402_RS04830 or ECEC4402_RS28820